Lactobacillus sakei strain RI-499 (Tjmoutinho/Lactobacillus): Reactions with no subsystem (part 1 of 2)
Organism: Latilactobacillus sakei
261 reactions and 191 genes.

- H2O + N-Acyl-L-aspartate ⇌ L-Aspartate + Carboxylic acid in the cytosol. N-Acyl-L-aspartate amidohydrolase (EC 3.5.1.15), encoded by 1599__SBML_DOT@SBML_DOT__peg_._784.
- H2O + gly-asp-L ⇌ Glycine + L-Aspartate in the cytosol. aminopeptidase (EC 3.4.13.18), encoded by 1599__SBML_DOT@SBML_DOT__peg_._435.
- H2O + Gly-Phe ⇌ Glycine + L-Phenylalanine in the cytosol. Gly-Phe aminopeptidase (EC 3.4.11.2), encoded by 1599__SBML_DOT@SBML_DOT__peg_._435.
- H2O + L-alanylglycine ⇌ Glycine + L-Alanine in the cytosol. aminopeptidase (EC 3.4.13.18), encoded by 1599__SBML_DOT@SBML_DOT__peg_._435.
- H2O + Gly-Tyr ⇌ Glycine + L-Tyrosine in the cytosol. Gly-Try aminopeptidase (EC 3.4.11.2), encoded by 1599__SBML_DOT@SBML_DOT__peg_._435.
- H2O + Gly-Gln ⇌ Glycine + L-Glutamine in the cytosol. aminopeptidase (EC 3.4.13.18), encoded by 1599__SBML_DOT@SBML_DOT__peg_._435.
- H2O + Gly-Cys ⇌ Glycine + L-Cysteine in the cytosol. Gly-Cys aminopeptidase (EC 3.4.11.2), encoded by 1599__SBML_DOT@SBML_DOT__peg_._435.
- H2O + gly-glu-L ⇌ L-Glutamate + Glycine in the cytosol. methionyl aminopeptidase, encoded by 1599__SBML_DOT@SBML_DOT__peg_._435.
- ATP + L-Glutamate + 10-Formyltetrahydrofolate → ADP + Phosphate + H+ + 10-Formyl-THF-L-glutamate in the cytosol. 10-Formyltetrahydrofolate:L-glutamate ligase (ADP-forming) (EC 6.3.2.12, 6.3.2.17), encoded by (1599__SBML_DOT@SBML_DOT__peg_._1224 or 1599__SBML_DOT@SBML_DOT__peg_._673) and (1599__SBML_DOT@SBML_DOT__peg_._1224 or 1599__SBML_DOT@SBML_DOT__peg_._673).
- H2O + ala-L-glu-L ⇌ L-Glutamate + L-Alanine in the cytosol. methionyl aminopeptidase, encoded by 1599__SBML_DOT@SBML_DOT__peg_._435.
- 2-Oxoglutarate + 4-Hydroxy-L-glutamate ⇌ L-Glutamate + 4-Hydroxy-2-oxoglutarate in the cytosol. 4-Hydroxy-L-glutamate:2-oxoglutarate aminotransferase (EC 2.6.1.23), encoded by 1599__SBML_DOT@SBML_DOT__peg_._234.
- ATP + L-Glutamate + H+ ⇌ ADP + L-Glutamyl 1-phosphate in the cytosol. ATP:L-glutamate 1-phosphotransferase (EC 2.7.2.13), encoded by 1599__SBML_DOT@SBML_DOT__peg_._1009.
- 41.2914 ATP + 0.00793966 NAD + 0.00793966 NADP + 0.00793966 CoA + 0.00793966 FAD + 0.00793966 Pyridoxal phosphate + 0.00793966 S-Adenosyl-L-methionine + 0.261005 L-Glutamate + 0.00793966 Heme + 0.00793966 Mn2+ + 0.409331 Glycine + 0.00793966 Zn2+ + 0.267561 L-Alanine + 0.0424026 GTP + 0.323695 L-Lysine + 0.148326 L-Aspartate + 0.00793966 GSH + 0.00793966 Sulfate + 0.193398 L-Arginine + 0.0261242 CTP + 0.261005 L-Glutamine + 0.216753 L-Serine + 0.00793966 TPP + 0.00793966 Cu2+ + 0.113498 L-Methionine + 0.0282247 UTP + 0.00793966 Ca2+ + 0.0544956 L-Tryptophan + 0.176189 L-Phenylalanine + 41.257 H+ + 0.11104 L-Tyrosine + 0.056954 L-Cysteine + 0.00793966 Tetrahydrofolate + 0.00793966 Cl- + 0.34746 L-Leucine + 0.0158702 dATP + 0.00793966 Putrescine + 0.0819482 L-Histidine + 0.161028 L-Proline + 0.148326 L-Asparagine + 0.00793966 Co2+ + 0.307716 L-Valine + 0.186842 L-Threonine + 0.00793966 Calomide + 0.00793966 10-Formyltetrahydrofolate + 0.00793966 K+ + 0.00793966 Riboflavin + 0.0110057 dGTP + 0.00793966 Mg + 0.00793966 Spermidine + 0.270429 L-Isoleucine + 0.00793966 5-Methyltetrahydrofolate + 0.0110057 dCTP + 0.0158702 TTP + 0.00793966 Siroheme + 0.00180606 Bactoprenyl diphosphate + 0.00793966 Fe2+ + 0.00793966 fe3 + 0.00180606 tcam + 0.00793966 ACP + 0.00793966 2-Demethylmenaquinone 8 + 0.00793966 Menaquinone 8 + 0.00858713 phosphatidylethanolamine dioctadecanoyl + 0.00858713 Phosphatidylglycerol dioctadecanoyl + 0.00793966 Ubiquinone-8 + 0.00180606 Peptidoglycan polymer (n subunits) + 0.00180606 glycerol teichoic acid (n=45), linked, unsubstituted + 0.00180606 glycerol teichoic acid (n=45), linked, D-ala substituted + 0.00180606 glycerol teichoic acid (n=45), linked, glucose substituted + 0.00858713 Diisoheptadecanoylphosphatidylethanolamine + 0.00858713 Dianteisoheptadecanoylphosphatidylethanolamine + 0.00858713 Diisoheptadecanoylphosphatidylglycerol + 0.00858713 Dianteisoheptadecanoylphosphatidylglycerol + 0.00180606 Stearoyllipoteichoic acid (n=24), linked, unsubstituted + 0.00180606 Isoheptadecanoyllipoteichoic acid (n=24), linked, unsubstituted + 0.00180606 Anteisoheptadecanoyllipoteichoic acid (n=24), linked, unsubstituted + 0.00180606 Stearoyllipoteichoic acid (n=24), linked, glucose substituted + 0.00180606 Isoheptadecanoyllipoteichoic acid (n=24), linked, glucose substituted + 0.00180606 Anteisoheptadecanoyllipoteichoic acid (n=24), linked, glucose substituted + 0.00180606 Stearoyllipoteichoic acid (n=24), linked, N-acetyl-D-glucosamine + 0.00180606 Isoheptadecanoyllipoteichoic acid (n=24), linked, N-acetyl-D-glucosamine + 0.00180606 Anteisoheptadecanoyllipoteichoic acid (n=24), linked, N-acetyl-D-glucosamine + 0.00180606 Stearoyllipoteichoic acid (n=24), linked, D-alanine substituted + 0.00180606 Isoheptadecanoyllipoteichoic acid (n=24), linked, D-alanine substituted + 0.00180606 Anteisoheptadecanoyllipoteichoic acid (n=24), linked, D-alanine substituted + 0.00858713 Stearoylcardiolipin (B. subtilis) + 0.00858713 Isoheptadecanoylcardiolipin (B. subtilis) + 0.00858713 Anteisoheptadecanoylcardiolipin (B. subtilis) + Protein biosynthesis + DNA replication + RNA transcription → 45.354 H2O + 41.257 ADP + 41.2491 Phosphate + 0.184898 PPi + 0.00793966 Dimethylbenzimidazole + 0.00793966 Cobinamide + Biomass + 0.00793966 apo-ACP + 0.00722423 Peptidoglycan polymer (n-1 subunits) in the cytosol. GramPositiveBiomass auto biomass, no gene assigned.
- Undecaprenyl-diphospho-N-acetylmuramoyl--N-acetylglucosamine-L-ala-D-glu-meso-2-6-diaminopimeloyl-D-ala-D-ala + Peptidoglycan polymer (n-1 subunits) ⇌ Bactoprenyl diphosphate + Peptidoglycan polymer (n subunits) in the cytosol. Peptidoglycan subunit synthesis, encoded by 1599__SBML_DOT@SBML_DOT__peg_._1512 or 1599__SBML_DOT@SBML_DOT__peg_._846 or 1599__SBML_DOT@SBML_DOT__peg_._991.
- Prenol-45n teichoic acid + Peptidoglycan polymer (n-1 subunits) → H+ + Undecaprenylphosphate + glycerol teichoic acid (n=45), linked, unsubstituted in the cytosol. Teichoic acid (unsubstituted) export (EC 3.6.3.40), no gene assigned.
- Prenol-45n teichoic acid-alanine substituted + Peptidoglycan polymer (n-1 subunits) → H+ + Undecaprenylphosphate + glycerol teichoic acid (n=45), linked, D-ala substituted in the cytosol. Teichoic acid (D-alanine substituted) export (EC 3.6.3.40), no gene assigned.
- Prenol-45n teichoic acid-glucose substituted + Peptidoglycan polymer (n-1 subunits) → H+ + Undecaprenylphosphate + glycerol teichoic acid (n=45), linked, glucose substituted in the cytosol. Teichoic acid (glucose substituted) export (EC 3.6.3.40), no gene assigned.
- H2O + ala-L-Thr-L ⇌ L-Alanine + L-Threonine in the cytosol. methionyl aminopeptidase, encoded by 1599__SBML_DOT@SBML_DOT__peg_._435.
- H2O + Ala-Gln ⇌ L-Alanine + L-Glutamine in the cytosol. aminopeptidase (EC 3.4.13.18), encoded by 1599__SBML_DOT@SBML_DOT__peg_._435.
- H2O + ala-L-asp-L ⇌ L-Alanine + L-Aspartate in the cytosol. aminopeptidase (EC 3.4.13.18), encoded by 1599__SBML_DOT@SBML_DOT__peg_._435.
- H2O + Ala-His ⇌ L-Alanine + L-Histidine in the cytosol. aminopeptidase (EC 3.4.13.18), encoded by 1599__SBML_DOT@SBML_DOT__peg_._435.
- H2O + H+ + met-L-ala-L ⇌ L-Alanine + L-Methionine in the cytosol. methionyl aminopeptidase, encoded by 1599__SBML_DOT@SBML_DOT__peg_._435.
- H2O + Gly-Met ⇌ Glycine + L-Methionine in the cytosol. aminopeptidase (EC 3.4.13.18), encoded by 1599__SBML_DOT@SBML_DOT__peg_._435.
- H2O + Gly-Leu ⇌ Glycine + L-Leucine in the cytosol. Gly-Leu aminopeptidase (EC 3.4.11.2), encoded by 1599__SBML_DOT@SBML_DOT__peg_._435.
- H2O + Glycodeoxycholate ⇌ Glycine + Deoxycholate in the cytosol. Glycodeoxycholate amidohydrolase (EC 3.5.1.24), encoded by 1599__SBML_DOT@SBML_DOT__peg_._661.
- H2O + gly-asn-L ⇌ Glycine + L-Asparagine in the cytosol. methionyl aminopeptidase, encoded by 1599__SBML_DOT@SBML_DOT__peg_._435.
- H2O + Taurodeoxycholate ⇌ Taurine + Deoxycholate in the cytosol. Taurodeoxycholate amidohydrolase (EC 3.5.1.24), encoded by 1599__SBML_DOT@SBML_DOT__peg_._661.
- ATP + L-Tyrosine + L-Cysteine + 1-deoxy-D-xylulose5-phosphate → H2O + CO2 + PPi + AMP + L-Alanine + 2 H+ + 4-Methyl-5--2-phosphoethyl-thiazole + 4-Hydroxy-benzylalcohol in the cytosol. thiazole phosphate synthesis, encoded by 1599__SBML_DOT@SBML_DOT__peg_._1485.
- H2O + O-Acylcarnitine ⇌ Carboxylic acid + H+ + Carnitine in the cytosol. O-Acylcarnitine acylhydrolase (EC 3.1.1.28), encoded by 1599__SBML_DOT@SBML_DOT__peg_._1388.
- H2O + Acyl-CoA ⇌ CoA + Carboxylic acid + 2 H+ in the cytosol. Acyl-CoA hydrolase (EC 3.1.2.18, 3.1.2.19, 3.1.2.20), encoded by 1599__SBML_DOT@SBML_DOT__peg_._1842.
- H2O + Amide ⇌ NH3 + Carboxylic acid in the cytosol. rxn07056 (EC 3.5.1.1, 3.5.1.12, 3.5.1.19), encoded by 1599__SBML_DOT@SBML_DOT__peg_._1878.
- 24 UDP-glucose + Palmitoyllipoteichoic acid (n=24), linked, unsubstituted ⇌ 24 UDP + Palmitoyllipoteichoic acid (n=24), linked, glucose substituted in the cytosol. palmitoyl-lipoteichoic acid synthesis (n=24), linked, glucose substituted (EC 2.4.1.52), encoded by 1599__SBML_DOT@SBML_DOT__peg_._493.
- CoA + Myristoyl-ACP ⇌ Myristoyl-CoA + ACP in the cytosol. [Acyl-carrier-protein] acetyltransferase, encoded by 1599__SBML_DOT@SBML_DOT__peg_._1304.
- CoA + H+ + Octodecanoyl-ACP ⇌ strcoa + ACP in the cytosol. stearyl-ACP:[acyl-carrier-protein] transferase (EC 2.3.1.3), encoded by 1599__SBML_DOT@SBML_DOT__peg_._1304.
- CoA + 2 H+ + 13-methyl-tetra-decanoyl-ACP ⇌ fa3coa + ACP in the cytosol. 13-methyl-tetra-decanoyl-ACP:[acyl-carrier-protein] transferase (EC 2.3.1.0), encoded by 1599__SBML_DOT@SBML_DOT__peg_._1304.
- 2-Methylbutyryl-CoA + ACP ⇌ CoA + H+ + 2-methylbutyryl-ACP in the cytosol. 2-methylbutanoyl-CoA:[acyl-carrier-protein] transferase (EC 2.3.1.0), encoded by 1599__SBML_DOT@SBML_DOT__peg_._1304.
- Malonyl-acyl-carrierprotein- + 2-methylbutyryl-ACP → CO2 + ACP + 4-methyl-3-oxo-hexanoyl-ACP in the cytosol. 4-methyl-3-oxo-hexanoyl-ACP:malonyl-[acyl-carrier-protein] C-acyltransferase (decarboxylating) (EC 2.3.1.0), encoded by 1599__SBML_DOT@SBML_DOT__peg_._1302 and 1599__SBML_DOT@SBML_DOT__peg_._1306.
- Isobutyryl-CoA + ACP ⇌ CoA + H+ + isobutyryl-ACP in the cytosol. 2-methylpropionyl-CoA:[acyl-carrier-protein] transferase (EC 2.3.1.0), encoded by 1599__SBML_DOT@SBML_DOT__peg_._1304.
- Malonyl-acyl-carrierprotein- + isobutyryl-ACP → CO2 + ACP + 4-methyl-3-oxo-pentanoyl-ACP in the cytosol. 2-methylpropionyl-ACP:malonyl-[acyl-carrier-protein] C-acyltransferase (decarboxylating) (EC 2.3.1.0), encoded by 1599__SBML_DOT@SBML_DOT__peg_._1302 and 1599__SBML_DOT@SBML_DOT__peg_._1306.
- CoA + 2 H+ + 14-methyl-hexa-decanoyl-ACP ⇌ fa12coa + ACP in the cytosol. 14-methyl-hexa-decanoyl-ACP:[acyl-carrier-protein] transferase (EC 2.3.1.0), encoded by 1599__SBML_DOT@SBML_DOT__peg_._1304.
- Glycerol-3-phosphate + fa12coa → CoA + 1-anteisoheptadecanoyl-sn-glycerol 3-phosphate in the cytosol. anteisoheptadecanoyl-glycerol-3-phosphate O-acyltransferase (EC 2.3.1.15), no gene assigned.
- fa12coa + 1-anteisoheptadecanoyl-sn-glycerol 3-phosphate → CoA + H+ + 1,2-dianteisoheptadecanoyl-sn-glycerol 3-phosphate in the cytosol. anteisoheptadecanoyl-1-acylglycerol-3-phosphate O-acyltransferase (EC 2.3.1.51), no gene assigned.
- CTP + 1,2-dianteisoheptadecanoyl-sn-glycerol 3-phosphate ⇌ PPi + H+ + CDP-1,2-dianteisoheptadecanoylglycerol in the cytosol. anteisoheptadecanoyl-phosphatidate cytidylyltransferase (EC 2.7.7.41), encoded by 1599__SBML_DOT@SBML_DOT__peg_._1374.
- Glycerol-3-phosphate + CDP-1,2-dianteisoheptadecanoylglycerol ⇌ CMP + Dianteisoheptadecanoylphosphatidylglycerophosphate in the cytosol. anteisoheptadecanoyl-CDPdiacylglycerol:sn-glycerol-3-phosphate 3-phosphatidyltransferase (EC 2.7.8.5), encoded by 1599__SBML_DOT@SBML_DOT__peg_._616.
- H2O + Dianteisoheptadecanoylphosphatidylglycerophosphate → Phosphate + H+ + Dianteisoheptadecanoylphosphatidylglycerol in the cytosol. anteisoheptadecanoyl-Phosphatidylglycerophosphate phosphohydrolase (EC 3.1.3.27), no gene assigned.
- 2 Dianteisoheptadecanoylphosphatidylglycerol → Glycerol + Anteisoheptadecanoylcardiolipin (B. subtilis) in the cytosol. anteisoheptadecanoyl-cardiolipin synthase, no gene assigned.
- H2O + Glycerophosphoglycerol ⇌ H+ + Glycerol-3-phosphate + Glycerol in the cytosol. Glycerophosphodiester phosphodiesterase (Glycerophosphoglycerol) (EC 3.1.4.46), encoded by 1599__SBML_DOT@SBML_DOT__peg_._1014 or 1599__SBML_DOT@SBML_DOT__peg_._1274 or 1599__SBML_DOT@SBML_DOT__peg_._534.
- Glycerol-3-phosphate + CDP-1,2-diisopentadecanoylglycerol ⇌ CMP + Diisopentadecanoylphosphatidylglycerophosphate in the cytosol. isopentadecanoyl-CDPdiacylglycerol:sn-glycerol-3-phosphate 3-phosphatidyltransferase (EC 2.7.8.5), encoded by 1599__SBML_DOT@SBML_DOT__peg_._616.
- Glycerol-3-phosphate + CDP-1,2-dianteisopentadecanoylglycerol ⇌ CMP + Dianteisopentadecanoylphosphatidylglycerophosphate in the cytosol. anteisopentadecanoyl-CDPdiacylglycerol:sn-glycerol-3-phosphate 3-phosphatidyltransferase (EC 2.7.8.5), encoded by 1599__SBML_DOT@SBML_DOT__peg_._616.
- Glycerol-3-phosphate + CDP-1,2-dihexadecanoylglycerol ⇌ CMP + Phosphatidylglycerophosphate dihexadecanoyl in the cytosol. Phosphatidylglycerol synthase (n-C16:0) (EC 2.7.8.5), encoded by 1599__SBML_DOT@SBML_DOT__peg_._616.
- Glycerol-3-phosphate + CDP-1,2-dioctadec-11-enoylglycerol ⇌ CMP + Phosphatidylglycerophosphate dioctadec-11-enoyl in the cytosol. Phosphatidylglycerol synthase (n-C18:1) (EC 2.7.8.5), encoded by 1599__SBML_DOT@SBML_DOT__peg_._616.
- Glycerol-3-phosphate + CDP-1,2-diisohexadecanoylglycerol ⇌ CMP + Diisohexadecanoylphosphatidylglycerophosphate in the cytosol. isohexadecanoyl-CDPdiacylglycerol:sn-glycerol-3-phosphate 3-phosphatidyltransferase (EC 2.7.8.5), encoded by 1599__SBML_DOT@SBML_DOT__peg_._616.
- Glycerol-3-phosphate + Menaquinone 8 → Glycerone-phosphate + Menaquinol 8 in the cytosol. glycerol-3-phosphate dehydrogenase (menaquinone-8) (EC 1.1.99.5), encoded by 1599__SBML_DOT@SBML_DOT__peg_._1836.
- Glycerol-3-phosphate + CDP-1,2-dioctadecanoylglycerol ⇌ CMP + Phosphatidylglycerophosphate dioctadecanoyl in the cytosol. Phosphatidylglycerol synthase (n-C18:0) (EC 2.7.8.5), encoded by 1599__SBML_DOT@SBML_DOT__peg_._616.
- Glycerol-3-phosphate + CDP-1,2-ditetradec-7-enoylglycerol ⇌ CMP + Phosphatidylglycerophosphate ditetradec-7-enoyl in the cytosol. Phosphatidylglycerol synthase (n-C14:1) (EC 2.7.8.5), encoded by 1599__SBML_DOT@SBML_DOT__peg_._616.
- Glycerol-3-phosphate + CDP-1,2-ditetradecanoylglycerol ⇌ CMP + Phosphatidylglycerophosphate ditetradecanoyl in the cytosol. Phosphatidylglycerol synthase (n-C14:0) (EC 2.7.8.5), encoded by 1599__SBML_DOT@SBML_DOT__peg_._616.
- Glycerol-3-phosphate + CDP-1,2-diisoheptadecanoylglycerol ⇌ CMP + Diisoheptadecanoylphosphatidylglycerophosphate in the cytosol. isoheptadecanoyl-CDPdiacylglycerol:sn-glycerol-3-phosphate 3-phosphatidyltransferase (EC 2.7.8.5), encoded by 1599__SBML_DOT@SBML_DOT__peg_._616.
- H2O + Diisoheptadecanoylphosphatidylglycerophosphate → Phosphate + H+ + Diisoheptadecanoylphosphatidylglycerol in the cytosol. isoheptadecanoyl-Phosphatidylglycerophosphate phosphohydrolase (EC 3.1.3.27), no gene assigned.
- 2 Diisoheptadecanoylphosphatidylglycerol → Glycerol + Isoheptadecanoylcardiolipin (B. subtilis) in the cytosol. isoheptadecanoyl-cardiolipin synthase, no gene assigned.
- Glycerol-3-phosphate + CDP-1,2-diisotetradecanoylglycerol ⇌ CMP + Diisotetradecanoylphosphatidylglycerophosphate in the cytosol. isotetradecanoyl-CDPdiacylglycerol:sn-glycerol-3-phosphate 3-phosphatidyltransferase (EC 2.7.8.5), encoded by 1599__SBML_DOT@SBML_DOT__peg_._616.
- Glycerol-3-phosphate + CDP-1,2-didodecanoylglycerol ⇌ CMP + Phosphatidylglycerophosphate didodecanoyl in the cytosol. Phosphatidylglycerol synthase (n-C12:0) (EC 2.7.8.5), encoded by 1599__SBML_DOT@SBML_DOT__peg_._616.
- Glycerol-3-phosphate + CDP-1,2-dihexadec-9-enoylglycerol ⇌ CMP + Phosphatidylglycerophosphate dihexadec-9-enoyl in the cytosol. Phosphatidylglycerol synthase (n-C16:1) (EC 2.7.8.5), encoded by 1599__SBML_DOT@SBML_DOT__peg_._616.
- 2 H+ + Glycerol-3-phosphate + ocdca → H2O + 2-octadecanoyl-sn-glycerol 3-phosphate in the cytosol. Lysophospholipase L2 (2-acylglycerophosphotidate, n-C18:0) (EC 3.1.1.5), no gene assigned.
- H+ + ocdca + 2-octadecanoyl-sn-glycerol 3-phosphate → H2O + 1,2-dioctadecanoyl-sn-glycerol 3-phosphate in the cytosol. Phospholipase A1 (phosphatidate, n-C18:0) (periplasm) (EC 3.1.1.32), no gene assigned.
- CTP + 1,2-dioctadecanoyl-sn-glycerol 3-phosphate ⇌ PPi + H+ + CDP-1,2-dioctadecanoylglycerol in the cytosol. CDP-diacylglycerol synthetase (n-C18:0) (EC 2.7.7.41), encoded by 1599__SBML_DOT@SBML_DOT__peg_._1374.
- ADP + 1,2-dioctadecanoyl-sn-glycerol 3-phosphate → ATP + 1,2-Diacyl-sn-glycerol dioctadecanoyl in the cytosol. diacylglycerol kinase (n-C18:0) (EC 2.7.1.107), no gene assigned.
- UDP-glucose + 1,2-Diacyl-sn-glycerol dioctadecanoyl → UDP + Monoglucosyl-1,2 distearoylglycerol in the cytosol. stearoyl-UDP-glucosyltransferase (monoglucosyl), no gene assigned.
- UDP-glucose + Monoglucosyl-1,2 distearoylglycerol → UDP + Diglucosyl-1,2 distearoylglycerol in the cytosol. stearoyl-UDP-glucosyltransferase (diglucosyl), no gene assigned.
- 24 CDPglycerol + Diglucosyl-1,2 distearoylglycerol → 24 CMP + 24 H+ + Stearoyllipoteichoic acid (n=24), linked, unsubstituted in the cytosol. stearoyl-lipoteichoic acid synthesis (n=24), linked, unsubstituted (EC 2.7.8.12), no gene assigned.
- 24 UDP-glucose + Stearoyllipoteichoic acid (n=24), linked, unsubstituted ⇌ 24 UDP + Stearoyllipoteichoic acid (n=24), linked, glucose substituted in the cytosol. stearoyl-lipoteichoic acid synthesis (n=24), linked, glucose substituted (EC 2.4.1.52), encoded by 1599__SBML_DOT@SBML_DOT__peg_._493.
- 24 ATP + 24 D-Alanine + Stearoyllipoteichoic acid (n=24), linked, unsubstituted → 24 PPi + 24 AMP + 48 H+ + Stearoyllipoteichoic acid (n=24), linked, D-alanine substituted in the cytosol. stearoyl-lipoteichoic acid synthesis (n=24), unlinked, D-alanine substituted, encoded by 1599__SBML_DOT@SBML_DOT__peg_._208.
- 24 UDP-N-acetylglucosamine + Stearoyllipoteichoic acid (n=24), linked, unsubstituted → 24 UDP + Stearoyllipoteichoic acid (n=24), linked, N-acetyl-D-glucosamine in the cytosol. stearoyl-lipoteichoic acid synthesis (n=24), linked, N-acetylglucosamine substituted (EC 2.7.8.-), no gene assigned.
- Glycerol-3-phosphate + fa11coa → CoA + 1-isoheptadecanoyl-sn-glycerol 3-phosphate in the cytosol. isoheptadecanoyl-glycerol-3-phosphate O-acyltransferase (EC 2.3.1.15), no gene assigned.
- fa11coa + 1-isoheptadecanoyl-sn-glycerol 3-phosphate → CoA + H+ + 1,2-diisoheptadecanoyl-sn-glycerol 3-phosphate in the cytosol. isoheptadecanoyl-1-acylglycerol-3-phosphate O-acyltransferase (EC 2.3.1.51), no gene assigned.
- CTP + 1,2-diisoheptadecanoyl-sn-glycerol 3-phosphate ⇌ PPi + H+ + CDP-1,2-diisoheptadecanoylglycerol in the cytosol. isoheptadecanoyl-phosphatidate cytidylyltransferase (EC 2.7.7.41), encoded by 1599__SBML_DOT@SBML_DOT__peg_._1374.
- L-Serine + CDP-1,2-diisoheptadecanoylglycerol → CMP + 2 H+ + Diisoheptadecanoylphosphatidylserine in the cytosol. isoheptadecanoyl-CDPdiacylglycerol-serine O-phosphatidyltransferase (EC 2.7.8.8), no gene assigned.
- 2 H+ + Diisoheptadecanoylphosphatidylserine → CO2 + Diisoheptadecanoylphosphatidylethanolamine in the cytosol. isoheptadecanoyl-phosphatidylserine decarboxylase (EC 4.1.1.65), no gene assigned.
- ADP + 1,2-diisoheptadecanoyl-sn-glycerol 3-phosphate → ATP + 1,2-Diisoheptadecanoyl-sn-glycerol in the cytosol. isoheptadecanoyl-Diacylglycerol kinase (EC 2.7.1.107), no gene assigned.
- UDP-glucose + 1,2-Diisoheptadecanoyl-sn-glycerol → UDP + Monoglucosyl-1,2 diisoheptadecanoylglycerol in the cytosol. isoheptadecanoyl-UDP-glucosyltransferase (monoglucosyl), no gene assigned.
- UDP-glucose + Monoglucosyl-1,2 diisoheptadecanoylglycerol → UDP + Diglucosyl-1,2 diisoheptadecanoylglycerol in the cytosol. isoheptadecanoyl-UDP-glucosyltransferase (diglucosyl), no gene assigned.
- 24 CDPglycerol + Diglucosyl-1,2 diisoheptadecanoylglycerol → 24 CMP + 24 H+ + Isoheptadecanoyllipoteichoic acid (n=24), linked, unsubstituted in the cytosol. isoheptadecanoyl-lipoteichoic acid synthesis (n=24), linked, unsubstituted (EC 2.7.8.12), no gene assigned.
- 24 UDP-glucose + Isoheptadecanoyllipoteichoic acid (n=24), linked, unsubstituted ⇌ 24 UDP + Isoheptadecanoyllipoteichoic acid (n=24), linked, glucose substituted in the cytosol. isoheptadecanoyl-lipoteichoic acid synthesis (n=24), linked, glucose substituted (EC 2.4.1.52), encoded by 1599__SBML_DOT@SBML_DOT__peg_._493.
- 24 ATP + 24 D-Alanine + Isoheptadecanoyllipoteichoic acid (n=24), linked, unsubstituted → 24 PPi + 24 AMP + 48 H+ + Isoheptadecanoyllipoteichoic acid (n=24), linked, D-alanine substituted in the cytosol. isoheptadecanoyl-lipoteichoic acid synthesis (n=24), unlinked, D-alanine substituted, encoded by 1599__SBML_DOT@SBML_DOT__peg_._208.
- 24 UDP-N-acetylglucosamine + Isoheptadecanoyllipoteichoic acid (n=24), linked, unsubstituted → 24 UDP + Isoheptadecanoyllipoteichoic acid (n=24), linked, N-acetyl-D-glucosamine in the cytosol. isoheptadecanoyl-lipoteichoic acid synthesis (n=24), linked, N-acetylglucosamine substituted (EC 2.7.8.-), no gene assigned.
- L-Serine + CDP-1,2-dianteisoheptadecanoylglycerol → CMP + 2 H+ + Dianteisoheptadecanoylphosphatidylserine in the cytosol. anteisoheptadecanoyl-CDPdiacylglycerol-serine O-phosphatidyltransferase (EC 2.7.8.8), no gene assigned.
- 2 H+ + Dianteisoheptadecanoylphosphatidylserine → CO2 + Dianteisoheptadecanoylphosphatidylethanolamine in the cytosol. anteisoheptadecanoyl-phosphatidylserine decarboxylase (EC 4.1.1.65), no gene assigned.
- ADP + 1,2-dianteisoheptadecanoyl-sn-glycerol 3-phosphate → ATP + 1,2-Dianteisoheptadecanoyl-sn-glycerol in the cytosol. anteisoheptadecanoyl-Diacylglycerol kinase (EC 2.7.1.107), no gene assigned.
- UDP-glucose + 1,2-Dianteisoheptadecanoyl-sn-glycerol → UDP + Monoglucosyl-1,2 dianteisoheptadecanoylglycerol in the cytosol. anteisoheptadecanoyl-UDP-glucosyltransferase (monoglucosyl), no gene assigned.
- UDP-glucose + Monoglucosyl-1,2 dianteisoheptadecanoylglycerol → UDP + Diglucosyl-1,2 dianteisoheptadecanoylglycerol in the cytosol. anteisoheptadecanoyl-UDP-glucosyltransferase (diglucosyl), no gene assigned.
- 24 CDPglycerol + Diglucosyl-1,2 dianteisoheptadecanoylglycerol → 24 CMP + 24 H+ + Anteisoheptadecanoyllipoteichoic acid (n=24), linked, unsubstituted in the cytosol. anteisoheptadecanoyl-lipoteichoic acid synthesis (n=24), linked, unsubstituted (EC 2.7.8.12), no gene assigned.
- 24 UDP-glucose + Anteisoheptadecanoyllipoteichoic acid (n=24), linked, unsubstituted ⇌ 24 UDP + Anteisoheptadecanoyllipoteichoic acid (n=24), linked, glucose substituted in the cytosol. anteisoheptadecanoyl-lipoteichoic acid synthesis (n=24), linked, glucose substituted (EC 2.4.1.52), encoded by 1599__SBML_DOT@SBML_DOT__peg_._493.
- 24 ATP + 24 D-Alanine + Anteisoheptadecanoyllipoteichoic acid (n=24), linked, unsubstituted → 24 PPi + 24 AMP + 48 H+ + Anteisoheptadecanoyllipoteichoic acid (n=24), linked, D-alanine substituted in the cytosol. anteisoheptadecanoyl-lipoteichoic acid synthesis (n=24), unlinked, D-alanine substituted, encoded by 1599__SBML_DOT@SBML_DOT__peg_._208.
- 24 UDP-N-acetylglucosamine + Anteisoheptadecanoyllipoteichoic acid (n=24), linked, unsubstituted → 24 UDP + Anteisoheptadecanoyllipoteichoic acid (n=24), linked, N-acetyl-D-glucosamine in the cytosol. anteisoheptadecanoyl-lipoteichoic acid synthesis (n=24), linked, N-acetylglucosamine substituted (EC 2.7.8.-), no gene assigned.
- CoA + 2 H+ + 12-methyl-tetra-decanoyl-ACP ⇌ fa4coa + ACP in the cytosol. 12-methyl-tetra-decanoyl-ACP:[acyl-carrier-protein] transferase (EC 2.3.1.0), encoded by 1599__SBML_DOT@SBML_DOT__peg_._1304.
- CoA + 2 H+ + 12-methyl-tridecanoyl-ACP ⇌ fa1coa + ACP in the cytosol. 12-methyl-tridecanoyl-ACP:[acyl-carrier-protein] transferase (EC 2.3.1.0), encoded by 1599__SBML_DOT@SBML_DOT__peg_._1304.
- CoA + 2 H+ + 15-methyl-hexa-decanoyl-ACP ⇌ fa11coa + ACP in the cytosol. 15-methyl-hexa-decanoyl-ACP:[acyl-carrier-protein] transferase (EC 2.3.1.0), encoded by 1599__SBML_DOT@SBML_DOT__peg_._1304.
- CoA + 2 H+ + 14-methyl-pentadecanoyl-ACP ⇌ fa6coa + ACP in the cytosol. 14-methyl-pentadecanoyl-ACP:[acyl-carrier-protein] transferase (EC 2.3.1.0), encoded by 1599__SBML_DOT@SBML_DOT__peg_._1304.
- Isovaleryl-CoA + ACP ⇌ CoA + H+ + isovaleryl-ACP in the cytosol. 3-methylbutanoyl-CoA:[acyl-carrier-protein] transferase (EC 2.3.1.0), encoded by 1599__SBML_DOT@SBML_DOT__peg_._1304.
- Malonyl-acyl-carrierprotein- + isovaleryl-ACP → CO2 + ACP + 5-methyl-3-oxo-hexanoyl-ACP in the cytosol. 3-methylbutanoyl-ACP:malonyl-[acyl-carrier-protein] C-acyltransferase (decarboxylating) (EC 2.3.1.0), encoded by 1599__SBML_DOT@SBML_DOT__peg_._1302 and 1599__SBML_DOT@SBML_DOT__peg_._1306.
- NADPH + H+ + 5-methyl-3-oxo-hexanoyl-ACP → NADP + 5-methyl-3-hydroxy-hexanoyl-ACP in the cytosol. 5-methyl-3-oxo-hexanoyl-ACP:NADP+ oxidoreductase (EC 1.1.1.0), no gene assigned.
- 5-methyl-3-hydroxy-hexanoyl-ACP → H2O + 5-methyl-trans-hex-2-enoyl-ACP in the cytosol. 5-methyl-3-hydroxy-hexanoyl-ACP hydro-lyase (EC 4.2.1.0), no gene assigned.
- NADH + H+ + 5-methyl-trans-hex-2-enoyl-ACP → NAD + 5-methyl-hexanoyl-ACP in the cytosol. 5-methyl-trans-hex-2-enoyl-ACP:NAD+ oxidoreductase (A-specific) (EC 1.3.1.0), encoded by 1599__SBML_DOT@SBML_DOT__peg_._1312.
- Malonyl-acyl-carrierprotein- + 5-methyl-hexanoyl-ACP → CO2 + ACP + 7-methyl-3-oxo-octanoyl-ACP in the cytosol. 5-methyl-hexanoyl-ACP:malonyl-[acyl-carrier-protein] C-acyltransferase (decarboxylating) (EC 2.3.1.0), encoded by 1599__SBML_DOT@SBML_DOT__peg_._1302 and 1599__SBML_DOT@SBML_DOT__peg_._1306.
- NADPH + H+ + 7-methyl-3-oxo-octanoyl-ACP → NADP + 7-methyl-3-hydroxy-octanoyl-ACP in the cytosol. 7-methyl-3-oxo-octanoyl-ACP:NADP+ oxidoreductase (EC 1.1.1.0), no gene assigned.
- 7-methyl-3-hydroxy-octanoyl-ACP → H2O + 7-methyl-trans-oct-2-enoyl-ACP in the cytosol. 7-methyl-3-hydroxy-octanoyl-ACP hydro-lyase (EC 4.2.1.0), no gene assigned.
- NADH + H+ + 7-methyl-trans-oct-2-enoyl-ACP → NAD + 7-methyl-octanoyl-ACP in the cytosol. 7-methyl-trans-oct-2-enoyl-ACP:NAD+ oxidoreductase (A-specific) (EC 1.3.1.0), encoded by 1599__SBML_DOT@SBML_DOT__peg_._1312.
- Malonyl-acyl-carrierprotein- + 7-methyl-octanoyl-ACP → CO2 + ACP + 9-methyl-3-oxo-decanoyl-ACP in the cytosol. 7-methyl-octanoyl-ACP:malonyl-[acyl-carrier-protein] C-acyltransferase (decarboxylating) (EC 2.3.1.0), encoded by 1599__SBML_DOT@SBML_DOT__peg_._1302 and 1599__SBML_DOT@SBML_DOT__peg_._1306.
- NADPH + H+ + 9-methyl-3-oxo-decanoyl-ACP → NADP + 9-methyl-3-hydroxy-decanoyl-ACP in the cytosol. 9-methyl-3-oxo-decanoyl-ACP:NADP+ oxidoreductase (EC 1.1.1.0), no gene assigned.
- 9-methyl-3-hydroxy-decanoyl-ACP → H2O + 9-methyl-trans-dec-2-enoyl-ACP in the cytosol. 9-methyl-3-hydroxy-decanoyl-ACP hydro-lyase (EC 4.2.1.0), no gene assigned.
- NADH + H+ + 9-methyl-trans-dec-2-enoyl-ACP → NAD + 9-methyl-decanoyl-ACP in the cytosol. 9-methyl-trans-dec-2-enoyl-ACP:NAD+ oxidoreductase (A-specific) (EC 1.3.1.0), encoded by 1599__SBML_DOT@SBML_DOT__peg_._1312.
- Malonyl-acyl-carrierprotein- + 9-methyl-decanoyl-ACP → CO2 + ACP + 11-methyl-3-oxo-dodecanoyl-ACP in the cytosol. 9-methyl-decanoyl-ACP:malonyl-[acyl-carrier-protein] C-acyltransferase (decarboxylating) (EC 2.3.1.0), encoded by 1599__SBML_DOT@SBML_DOT__peg_._1302 and 1599__SBML_DOT@SBML_DOT__peg_._1306.
- NADPH + H+ + 11-methyl-3-oxo-dodecanoyl-ACP → NADP + 11-methyl-3-hydroxy-dodecanoyl-ACP in the cytosol. 11-methyl-3-oxo-dodecanoyl-ACP:NADP+ oxidoreductase (EC 1.1.1.0), no gene assigned.
- 11-methyl-3-hydroxy-dodecanoyl-ACP → H2O + 11-methyl-trans-dodec-2-enoyl-ACP in the cytosol. 11-methyl-3-hydroxy-dodecanoyl-ACP hydro-lyase (EC 4.2.1.0), no gene assigned.
- NADH + H+ + 11-methyl-trans-dodec-2-enoyl-ACP → NAD + 11-methyl-dodecanoyl-ACP in the cytosol. 11-methyl-trans-dodec-2-enoyl-ACP:NAD+ oxidoreductase (A-specific) (EC 1.3.1.0), encoded by 1599__SBML_DOT@SBML_DOT__peg_._1312.
- Malonyl-acyl-carrierprotein- + 11-methyl-dodecanoyl-ACP → CO2 + ACP + 13-methyl-3-oxo-tetra-decanoyl-ACP in the cytosol. 11-methyl-dodecanoyl-ACP:malonyl-[acyl-carrier-protein] C-acyltransferase (decarboxylating) (EC 2.3.1.0), encoded by 1599__SBML_DOT@SBML_DOT__peg_._1302 and 1599__SBML_DOT@SBML_DOT__peg_._1306.
- NADPH + H+ + 13-methyl-3-oxo-tetra-decanoyl-ACP → NADP + 13-methyl-3-hydroxy-tetra-decanoyl-ACP in the cytosol. 13-methyl-3-oxo-tetra-decanoyl-ACP:NADP+ oxidoreductase (EC 1.1.1.0), no gene assigned.
- 13-methyl-3-hydroxy-tetra-decanoyl-ACP → H2O + 13-methyl-trans-tetra-dec-2-enoyl-ACP in the cytosol. 13-methyl-3-hydroxy-tetra-decanoyl-ACP hydro-lyase (EC 4.2.1.0), no gene assigned.
- NADH + H+ + 13-methyl-trans-tetra-dec-2-enoyl-ACP → NAD + 13-methyl-tetra-decanoyl-ACP in the cytosol. 13-methyl-trans-tetra-dec-2-enoyl-ACP:NAD+ oxidoreductase (A-specific) (EC 1.3.1.0), encoded by 1599__SBML_DOT@SBML_DOT__peg_._1312.
- Malonyl-acyl-carrierprotein- + 13-methyl-tetra-decanoyl-ACP → CO2 + ACP + 15-methyl-3-oxo-hexa-decanoyl-ACP in the cytosol. 13-methyl-tetra-decanoyl-ACP:malonyl-[acyl-carrier-protein] C-acyltransferase (decarboxylating) (EC 2.3.1.0), encoded by 1599__SBML_DOT@SBML_DOT__peg_._1302 and 1599__SBML_DOT@SBML_DOT__peg_._1306.
- NADPH + H+ + 15-methyl-3-oxo-hexa-decanoyl-ACP → NADP + 15-methyl-3-hydroxy-hexa-decanoyl-ACP in the cytosol. 15-methyl-3-oxo-hexa-decanoyl-ACP:NADP+ oxidoreductase (EC 1.1.1.0), no gene assigned.
- 15-methyl-3-hydroxy-hexa-decanoyl-ACP → H2O + 15-methyl-trans-hexa-dec-2-enoyl-ACP in the cytosol. 15-methyl-3-hydroxy-hexa-decanoyl-ACP hydro-lyase (EC 4.2.1.0), no gene assigned.
- NADH + H+ + 15-methyl-trans-hexa-dec-2-enoyl-ACP → NAD + 15-methyl-hexa-decanoyl-ACP in the cytosol. 15-methyl-trans-hexa-dec-2-enoyl-ACP:NAD+ oxidoreductase (A-specific) (EC 1.3.1.0), encoded by 1599__SBML_DOT@SBML_DOT__peg_._1312.
- NADPH + H+ + 4-methyl-3-oxo-hexanoyl-ACP → NADP + 4-methyl-3-hydroxy-hexanoyl-ACP in the cytosol. 4-methyl-3-oxo-hexanoyl-ACP:NADP+ oxidoreductase (EC 1.1.1.0), no gene assigned.
- 4-methyl-3-hydroxy-hexanoyl-ACP → H2O + 4-methyl-trans-hex-2-enoyl-ACP in the cytosol. 4-methyl-3-hydroxy-hexanoyl-ACP hydro-lyase (EC 4.2.1.0), no gene assigned.
- NADH + H+ + 4-methyl-trans-hex-2-enoyl-ACP → NAD + 4-methyl-hexanoyl-ACP in the cytosol. 4-methyl-trans-hex-2-enoyl-ACP:NAD+ oxidoreductase (A-specific) (EC 1.3.1.0), encoded by 1599__SBML_DOT@SBML_DOT__peg_._1312.
- Malonyl-acyl-carrierprotein- + 4-methyl-hexanoyl-ACP → CO2 + ACP + 6-methyl-3-oxo-octanoyl-ACP in the cytosol. 4-methyl-hexanoyl-ACP:malonyl-[acyl-carrier-protein] C-acyltransferase (decarboxylating) (EC 2.3.1.0), encoded by 1599__SBML_DOT@SBML_DOT__peg_._1302 and 1599__SBML_DOT@SBML_DOT__peg_._1306.
- NADPH + H+ + 6-methyl-3-oxo-octanoyl-ACP → NADP + 6-methyl-3-hydroxy-octanoyl-ACP in the cytosol. 6-methyl-3-oxo-octanoyl-ACP:NADP+ oxidoreductase (EC 1.1.1.0), no gene assigned.
- 6-methyl-3-hydroxy-octanoyl-ACP → H2O + 6-methyl-trans-oct-2-enoyl-ACP in the cytosol. 6-methyl-3-hydroxy-octanoyl-ACP hydro-lyase (EC 4.2.1.0), no gene assigned.
- NADH + H+ + 6-methyl-trans-oct-2-enoyl-ACP → NAD + 6-methyl-octanoyl-ACP in the cytosol. 6-methyl-trans-oct-2-enoyl-ACP:NAD+ oxidoreductase (A-specific) (EC 1.3.1.0), encoded by 1599__SBML_DOT@SBML_DOT__peg_._1312.
- Malonyl-acyl-carrierprotein- + 6-methyl-octanoyl-ACP → CO2 + ACP + 8-methyl-3-oxo-decanoyl-ACP in the cytosol. 6-methyl-octanoyl-ACP:malonyl-[acyl-carrier-protein] C-acyltransferase (decarboxylating) (EC 2.3.1.0), encoded by 1599__SBML_DOT@SBML_DOT__peg_._1302 and 1599__SBML_DOT@SBML_DOT__peg_._1306.
- NADPH + H+ + 8-methyl-3-oxo-decanoyl-ACP → NADP + 8-methyl-3-hydroxy-decanoyl-ACP in the cytosol. 8-methyl-3-oxo-decanoyl-ACP:NADP+ oxidoreductase (EC 1.1.1.0), no gene assigned.
- 8-methyl-3-hydroxy-decanoyl-ACP → H2O + 8-methyl-trans-dec-2-enoyl-ACP in the cytosol. 8-methyl-3-hydroxy-decanoyl-ACP hydro-lyase (EC 4.2.1.0), no gene assigned.